One carbon pool by folate in Marinobacter salarius
Subsystem of KBase model GCF_000831005.1, a genome-scale metabolic model of Marinobacter salarius. It holds 7 reactions and 7 genes.
The model file names no subsystems; reactions are grouped by the subsystem or pathway that their identifiers have in BiGG, VMH, KEGG or MetaCyc, so a group may be only a fragment of its pathway.

1. 5-methyltetrahydrofolate:NADP+ oxidoreductase, EC 1.5.1.20
   NADP + 5-Methyltetrahydrofolate <-> NADPH + H+ + 5-10-Methylenetetrahydrofolate  (cytosol)
   Genes: AU15_RS11555 and AU15_RS17225
   KEGG R01224

2. 5-methyltetrahydrofolate:NAD+ oxidoreductase, EC 1.5.1.20
   NAD + 5-Methyltetrahydrofolate <-> NADH + H+ + 5-10-Methylenetetrahydrofolate  (cytosol)
   Genes: AU15_RS11555 and AU15_RS17225
   KEGG R07168

3. 5-Formyltetrahydrofolate cyclo-ligase (ADP-forming), EC 6.3.3.2
   ATP + 5-Formyltetrahydrofolate -> ADP + Phosphate + 5-10-Methenyltetrahydrofolate  (cytosol)
   Genes: AU15_RS02565
   KEGG R02301

4. 5,10-Methenyltetrahydrofolate 5-hydrolase(decyclizing), EC 3.5.4.9
   H2O + 5-10-Methenyltetrahydrofolate <-> H+ + 10-Formyltetrahydrofolate  (cytosol)
   Genes: AU15_RS17230
   KEGG R01655

5. Formate:tetrahydrofolate ligase (ADP-forming), EC 6.3.4.3
   ATP + Formate + Tetrahydrofolate <-> ADP + Phosphate + 10-Formyltetrahydrofolate  (cytosol)
   Genes: AU15_RS17230
   KEGG R00943

6. 5,6,7,8-Tetrahydrofolate:NADP+ oxidoreductase, EC 1.5.1.3
   NADP + Tetrahydrofolate <-> NADPH + H+ + Dihydrofolate  (cytosol)
   Genes: (AU15_RS11245 and AU15_RS05520) or AU15_RS08060
   KEGG R00939

7. Dihydrofolate:NADP+ oxidoreductase, EC 1.5.1.3
   NADP + Dihydrofolate <-> NADPH + H+ + Folate  (cytosol)
   Genes: (AU15_RS11245 and AU15_RS05520) or AU15_RS08060
   KEGG R02236